iCEL1314 (Mouse-GEM): Methane metabolism
Organism: an organism that the file does not name
6 reactions and 12 genes.

- Hydrogen peroxide + Methanol → 2 H2O + Formaldehyde in the cytosol. RC00602 (EC 1.11.1.6, 1.11.1.7), encoded by (ctl-1 or ctl-2 or ctl-3) or (prdx-6).
- Reduced glutathione + Formaldehyde ⇌ hydroxymethylglutathione in the cytosol. RC06982, encoded by NA.
- NAD+ + hydroxymethylglutathione ⇌ H+ + NADH + S-Formylglutathione in the cytosol. RC06983 (EC 1.1.1.284), encoded by H24K24.3.
- H2O + S-Formylglutathione ⇌ H+ + Reduced glutathione + Formate in the cytosol. RC00527 (EC 3.1.2.12), encoded by Y48G10A.1.
- NADP+ + hydroxymethylglutathione ⇌ H+ + NADPH + S-Formylglutathione in the cytosol. RC07140 (EC 1.1.1.284), encoded by H24K24.3.
- O2 + NADPH + trimethylamine ⇌ H2O + NADP+ + Trimethylamine N-oxide in the cytosol. RC05623 (EC 1.14.13.8), encoded by fmo-1 or fmo-2 or fmo-3 or fmo-4 or fmo-5.

Genes: ctl-1, ctl-2, ctl-3, prdx-6, H24K24.3, Y48G10A.1, fmo-1, fmo-2, fmo-3, fmo-4, fmo-5, NA